The Consensus Genome-Scale Metabolic Model of Yeast (hongzhonglu/digital_cell_course): Folate biosynthesis
Organism: Saccharomyces cerevisiae S288C
11 reactions and 10 genes.

reaction | equation | compartment | EC | gene rule | PMID
4-amino-4-deoxychorismate synthase | chorismate + L-glutamine -> 4-amino-4-deoxychorismate + L-glutamate | cytoplasm | 2.6.1.85 | ABZ1 | -
4-aminobenzoate synthase | 4-amino-4-deoxychorismate -> 4-aminobenzoate + H+ + pyruvate | cytoplasm | 4.1.3.38 | ABZ2 | -
dihydrofolate synthase | 7,8-dihydropteroate + ATP + L-glutamate -> ADP + dihydrofolic acid + H+ + phosphate | cytoplasm | 6.3.2.12 | FOL3 | 11731153
dihydrofolate reductase | dihydrofolic acid + H+ + NADPH -> NADP(+) + THF | cytoplasm | 1.5.1.3 | DFR1 | -
tetrahydrofolate:L-glutamate gamma-ligase (ADP-forming) | ATP + L-glutamate + THF <-> 5,6,7,8-tetrahydrofolyl-L-glutamic acid + ADP + H+ + phosphate | cytoplasm | 6.3.2.17 | RMA1 or MET7 | 10799479, 21190580
dihydroneopterin aldolase | 7,8-dihydroneopterin -> 2-amino-6-(hydroxymethyl)-7,8-dihydropteridin-4-ol + glycolaldehyde | mitochondrion | 2.5.1.15, 2.7.6.3, 4.1.2.25 | FOL1 | -
dihydropteroate synthase | 2-amino-6-(hydroxymethyl)-7,8-dihydropteridin-4-ol + 4-aminobenzoate -> 7,8-dihydropteroate + H2O | mitochondrion | 2.5.1.15, 2.7.6.3, 4.1.2.25 | FOL1 | -
GTP cyclohydrolase I | GTP + H2O -> 7,8-dihydroneopterin 3'-triphosphate + formate + H+ | cytoplasm | 3.5.4.16 | FOL2 | -
alkaline phosphatase (dihydroneopterin) | 7,8-dihydroneopterin 3'-triphosphate + 3 H2O -> 7,8-dihydroneopterin + 2 H+ + 3 phosphate | cytoplasm | 3.1.3.1, 3.1.3.54, 3.1.7.6 | PHO8 | -
dihydroneopterin triphosphate pyrophosphatase | 7,8-dihydroneopterin 3'-triphosphate + H2O -> 7,8-dihydroneopterin 3'-phosphate + diphosphate + H+ | cytoplasm | - | - | -
dihydroneopterin monophosphate dephosphorylase | 7,8-dihydroneopterin 3'-phosphate + H2O -> 7,8-dihydroneopterin + phosphate | cytoplasm | 3.6.-.- | GET3 | -

Genes: ABZ1, ABZ2, PHO8, DFR1, FOL3, FOL1, GET3, FOL2, RMA1, MET7